Organism: Homo sapiens

Associated metabolites:
PC(18:3(9Z,12Z,15Z)/5-iso PGF2VI); PC(18:3(9Z,12Z,15Z)/6 keto-PGF1alpha); PC(18:3(9Z,12Z,15Z)/LTE4); PC(18:3(9Z,12Z,15Z)/PGD1); PC(18:3(9Z,12Z,15Z)/PGD2); PC(18:3(9Z,12Z,15Z)/PGE1); PC(18:3(9Z,12Z,15Z)/PGE2); PC(18:3(9Z,12Z,15Z)/PGF1alpha); PC(18:3(9Z,12Z,15Z)/PGF2alpha); PC(18:3(9Z,12Z,15Z)/PGJ2); PC(18:3(9Z,12Z,15Z)/TXB2); PC(18:4(6Z,9Z,12Z,15Z)/18:1(12Z)-2OH(9,10)); PC(18:4(6Z,9Z,12Z,15Z)/18:1(12Z)-O(9S,10R)); PC(18:4(6Z,9Z,12Z,15Z)/18:1(9Z)-O(12,13)); PC(18:4(6Z,9Z,12Z,15Z)/18:2(10E,12Z)+=O(9)); PC(18:4(6Z,9Z,12Z,15Z)/18:2(9Z,11E)+=O(13)); PC(18:4(6Z,9Z,12Z,15Z)/18:3(10,12,15)-OH(9)); PC(18:4(6Z,9Z,12Z,15Z)/18:3(9,11,15)-OH(13)); PC(18:4(6Z,9Z,12Z,15Z)/20:3(5Z,11Z,14Z)-O(8,9)); PC(18:4(6Z,9Z,12Z,15Z)/20:3(5Z,8Z,11Z)-O(14R,15S)); PC(18:4(6Z,9Z,12Z,15Z)/20:3(5Z,8Z,14Z)-O(11S,12R)); PC(18:4(6Z,9Z,12Z,15Z)/20:3(6,8,11)-OH(5)); PC(18:4(6Z,9Z,12Z,15Z)/20:3(8Z,11Z,14Z)-2OH(5,6)); PC(18:4(6Z,9Z,12Z,15Z)/20:3(8Z,11Z,14Z)-O(5,6)); PC(18:4(6Z,9Z,12Z,15Z)/20:4(5E,8Z,12Z,14Z)-OH(11R)); PC(18:4(6Z,9Z,12Z,15Z)/20:4(5Z,7E,11Z,14Z)-OH(9)); PC(18:4(6Z,9Z,12Z,15Z)/20:4(5Z,8Z,10E,14Z)-OH(12S)); PC(18:4(6Z,9Z,12Z,15Z)/20:4(5Z,8Z,11Z,13E)+=O(15)); PC(18:4(6Z,9Z,12Z,15Z)/20:4(5Z,8Z,11Z,13E)-OH(15S)); PC(18:4(6Z,9Z,12Z,15Z)/20:4(5Z,8Z,11Z,14Z)-OH(16R)); PC(18:4(6Z,9Z,12Z,15Z)/20:4(5Z,8Z,11Z,14Z)-OH(17)); PC(18:4(6Z,9Z,12Z,15Z)/20:4(5Z,8Z,11Z,14Z)-OH(18R)); PC(18:4(6Z,9Z,12Z,15Z)/20:4(5Z,8Z,11Z,14Z)-OH(19S)); PC(18:4(6Z,9Z,12Z,15Z)/20:4(5Z,8Z,11Z,14Z)-OH(20)); PC(18:4(6Z,9Z,12Z,15Z)/20:4(6E,8Z,11Z,13E)-2OH(5S,15S)); PC(18:4(6Z,9Z,12Z,15Z)/20:4(6E,8Z,11Z,14Z)+=O(5)); PC(18:4(6Z,9Z,12Z,15Z)/20:4(6E,8Z,11Z,14Z)-OH(5S)); PC(18:4(6Z,9Z,12Z,15Z)/20:4(6Z,8E,10E,14Z)-2OH(5S,12R)); PC(18:4(6Z,9Z,12Z,15Z)/20:4(7E,9E,11Z,13E)-3OH(5S,6R,15S)); PC(18:4(6Z,9Z,12Z,15Z)/20:4(8Z,11Z,14Z,17Z)-2OH(5S,6R)); PC(18:4(6Z,9Z,12Z,15Z)/20:5(5Z,8Z,10E,14Z,17Z)-OH(12)); PC(18:4(6Z,9Z,12Z,15Z)/20:5(5Z,8Z,11Z,14Z,16E)-OH(18)); PC(18:4(6Z,9Z,12Z,15Z)/20:5(5Z,8Z,11Z,14Z,16E)-OH(18R)); PC(18:4(6Z,9Z,12Z,15Z)/20:5(6E,8Z,11Z,14Z,17Z)-OH(5)); PC(18:4(6Z,9Z,12Z,15Z)/20:5(7Z,9Z,11E,13E,17Z)-3OH(5,6,15)); PC(18:4(6Z,9Z,12Z,15Z)/22:5(4Z,7Z,10Z,13Z,19Z)-O(16,17)); PC(18:4(6Z,9Z,12Z,15Z)/22:6(4Z,7Z,10Z,12E,16Z,19Z)-OH(14)); PC(18:4(6Z,9Z,12Z,15Z)/22:6(4Z,7Z,10Z,13E,15E,19Z)-OH(17)); PC(18:4(6Z,9Z,12Z,15Z)/22:6(4Z,7Z,11E,13Z,15E,19Z)-2OH(10S,17)); PC(18:4(6Z,9Z,12Z,15Z)/22:6(4Z,8Z,10Z,13Z,16Z,19Z)-OH(7)); PC(18:4(6Z,9Z,12Z,15Z)/22:6(5Z,7Z,10Z,13Z,16Z,19Z)-OH(4)); PC(18:4(6Z,9Z,12Z,15Z)/22:6(5Z,8E,10Z,13Z,15E,19Z)-2OH(7S, 17S)); PC(18:4(6Z,9Z,12Z,15Z)/5-iso PGF2VI); PC(18:4(6Z,9Z,12Z,15Z)/6 keto-PGF1alpha); PC(18:4(6Z,9Z,12Z,15Z)/LTE4); PC(18:4(6Z,9Z,12Z,15Z)/PGD1); PC(18:4(6Z,9Z,12Z,15Z)/PGD2); PC(18:4(6Z,9Z,12Z,15Z)/PGE1); PC(18:4(6Z,9Z,12Z,15Z)/PGE2); PC(18:4(6Z,9Z,12Z,15Z)/PGF1alpha); PC(18:4(6Z,9Z,12Z,15Z)/PGF2alpha); PC(18:4(6Z,9Z,12Z,15Z)/PGJ2); PC(18:4(6Z,9Z,12Z,15Z)/TXB2); PC(20:0/18:1(12Z)-2OH(9,10)); PC(20:0/18:1(12Z)-O(9S,10R)); PC(20:0/18:1(9Z)-O(12,13)); PC(20:0/18:2(10E,12Z)+=O(9)); PC(20:0/18:2(9Z,11E)+=O(13)); PC(20:0/18:3(10,12,15)-OH(9)); PC(20:0/18:3(9,11,15)-OH(13)); PC(20:0/20:3(5Z,11Z,14Z)-O(8,9)); PC(20:0/20:3(5Z,8Z,11Z)-O(14R,15S)); PC(20:0/20:3(5Z,8Z,14Z)-O(11S,12R)); PC(20:0/20:3(6,8,11)-OH(5)); PC(20:0/20:3(8Z,11Z,14Z)-2OH(5,6)); PC(20:0/20:3(8Z,11Z,14Z)-O(5,6)); PC(20:0/20:4(5E,8Z,12Z,14Z)-OH(11R)); PC(20:0/20:4(5Z,7E,11Z,14Z)-OH(9)); PC(20:0/20:4(5Z,8Z,10E,14Z)-OH(12S)); PC(20:0/20:4(5Z,8Z,11Z,13E)+=O(15)); PC(20:0/20:4(5Z,8Z,11Z,13E)-OH(15S)); PC(20:0/20:4(5Z,8Z,11Z,14Z)-OH(16R)); PC(20:0/20:4(5Z,8Z,11Z,14Z)-OH(17)); PC(20:0/20:4(5Z,8Z,11Z,14Z)-OH(18R)); PC(20:0/20:4(5Z,8Z,11Z,14Z)-OH(19S)); PC(20:0/20:4(5Z,8Z,11Z,14Z)-OH(20)); PC(20:0/20:4(6E,8Z,11Z,13E)-2OH(5S,15S)); PC(20:0/20:4(6E,8Z,11Z,14Z)+=O(5)); PC(20:0/20:4(6E,8Z,11Z,14Z)-OH(5S)); PC(20:0/20:4(6Z,8E,10E,14Z)-2OH(5S,12R)); PC(20:0/20:4(7E,9E,11Z,13E)-3OH(5S,6R,15S)); PC(20:0/20:4(8Z,11Z,14Z,17Z)-2OH(5S,6R)); PC(20:0/20:5(5Z,8Z,10E,14Z,17Z)-OH(12)); PC(20:0/20:5(5Z,8Z,11Z,14Z,16E)-OH(18)); PC(20:0/20:5(5Z,8Z,11Z,14Z,16E)-OH(18R)); PC(20:0/20:5(6E,8Z,11Z,14Z,17Z)-OH(5)); PC(20:0/20:5(7Z,9Z,11E,13E,17Z)-3OH(5,6,15)); PC(20:0/22:5(4Z,7Z,10Z,13Z,19Z)-O(16,17)); PC(20:0/22:6(4Z,7Z,10Z,12E,16Z,19Z)-OH(14)); PC(20:0/22:6(4Z,7Z,10Z,13E,15E,19Z)-OH(17)); PC(20:0/22:6(4Z,7Z,11E,13Z,15E,19Z)-2OH(10S,17)); PC(20:0/22:6(4Z,8Z,10Z,13Z,16Z,19Z)-OH(7)); PC(20:0/22:6(5Z,7Z,10Z,13Z,16Z,19Z)-OH(4)); PC(20:0/22:6(5Z,8E,10Z,13Z,15E,19Z)-2OH(7S, 17S)); PC(20:0/5-iso PGF2VI); PC(20:0/6 keto-PGF1alpha); PC(20:0/LTE4); PC(20:0/PGD1); PC(20:0/PGD2); PC(20:0/PGE1); PC(20:0/PGE2); PC(20:0/PGF1alpha); PC(20:0/PGF2alpha); PC(20:0/PGJ2); PC(20:0/TXB2); PC(20:1(11Z)/18:1(12Z)-2OH(9,10)); PC(20:1(11Z)/18:1(12Z)-O(9S,10R)); PC(20:1(11Z)/18:1(9Z)-O(12,13)); PC(20:1(11Z)/18:2(10E,12Z)+=O(9)); PC(20:1(11Z)/18:2(9Z,11E)+=O(13)); PC(20:1(11Z)/18:3(10,12,15)-OH(9)); PC(20:1(11Z)/18:3(9,11,15)-OH(13)); PC(20:1(11Z)/20:3(5Z,11Z,14Z)-O(8,9)); PC(20:1(11Z)/20:3(5Z,8Z,11Z)-O(14R,15S)); PC(20:1(11Z)/20:3(5Z,8Z,14Z)-O(11S,12R)); PC(20:1(11Z)/20:3(6,8,11)-OH(5)); PC(20:1(11Z)/20:3(8Z,11Z,14Z)-2OH(5,6)); PC(20:1(11Z)/20:3(8Z,11Z,14Z)-O(5,6)); PC(20:1(11Z)/20:4(5E,8Z,12Z,14Z)-OH(11R)); PC(20:1(11Z)/20:4(5Z,7E,11Z,14Z)-OH(9)); PC(20:1(11Z)/20:4(5Z,8Z,10E,14Z)-OH(12S)); PC(20:1(11Z)/20:4(5Z,8Z,11Z,13E)+=O(15)); PC(20:1(11Z)/20:4(5Z,8Z,11Z,13E)-OH(15S)); PC(20:1(11Z)/20:4(5Z,8Z,11Z,14Z)-OH(16R)); PC(20:1(11Z)/20:4(5Z,8Z,11Z,14Z)-OH(17)); PC(20:1(11Z)/20:4(5Z,8Z,11Z,14Z)-OH(18R)); PC(20:1(11Z)/20:4(5Z,8Z,11Z,14Z)-OH(19S)); PC(20:1(11Z)/20:4(5Z,8Z,11Z,14Z)-OH(20)); PC(20:1(11Z)/20:4(6E,8Z,11Z,13E)-2OH(5S,15S)); PC(20:1(11Z)/20:4(6E,8Z,11Z,14Z)+=O(5)); PC(20:1(11Z)/20:4(6E,8Z,11Z,14Z)-OH(5S)); PC(20:1(11Z)/20:4(6Z,8E,10E,14Z)-2OH(5S,12R)); PC(20:1(11Z)/20:4(7E,9E,11Z,13E)-3OH(5S,6R,15S)); PC(20:1(11Z)/20:4(8Z,11Z,14Z,17Z)-2OH(5S,6R)); PC(20:1(11Z)/20:5(5Z,8Z,10E,14Z,17Z)-OH(12)); PC(20:1(11Z)/20:5(5Z,8Z,11Z,14Z,16E)-OH(18)); PC(20:1(11Z)/20:5(5Z,8Z,11Z,14Z,16E)-OH(18R)); PC(20:1(11Z)/20:5(6E,8Z,11Z,14Z,17Z)-OH(5)); PC(20:1(11Z)/20:5(7Z,9Z,11E,13E,17Z)-3OH(5,6,15)); PC(20:1(11Z)/22:5(4Z,7Z,10Z,13Z,19Z)-O(16,17)); PC(20:1(11Z)/22:6(4Z,7Z,10Z,12E,16Z,19Z)-OH(14)); PC(20:1(11Z)/22:6(4Z,7Z,10Z,13E,15E,19Z)-OH(17)); PC(20:1(11Z)/22:6(4Z,7Z,11E,13Z,15E,19Z)-2OH(10S,17)); PC(20:1(11Z)/22:6(4Z,8Z,10Z,13Z,16Z,19Z)-OH(7)); PC(20:1(11Z)/22:6(5Z,7Z,10Z,13Z,16Z,19Z)-OH(4)); PC(20:1(11Z)/22:6(5Z,8E,10Z,13Z,15E,19Z)-2OH(7S, 17S)); PC(20:1(11Z)/5-iso PGF2VI); PC(20:1(11Z)/6 keto-PGF1alpha); PC(20:1(11Z)/LTE4); PC(20:1(11Z)/PGD1); PC(20:1(11Z)/PGD2); PC(20:1(11Z)/PGE1); PC(20:1(11Z)/PGE2); PC(20:1(11Z)/PGF1alpha); PC(20:1(11Z)/PGF2alpha); PC(20:1(11Z)/PGJ2); PC(20:1(11Z)/TXB2); PC(20:2(11Z,14Z)/18:1(12Z)-2OH(9,10)); PC(20:2(11Z,14Z)/18:1(12Z)-O(9S,10R)); PC(20:2(11Z,14Z)/18:1(9Z)-O(12,13)); PC(20:2(11Z,14Z)/18:2(10E,12Z)+=O(9)); PC(20:2(11Z,14Z)/18:2(9Z,11E)+=O(13)); PC(20:2(11Z,14Z)/18:3(10,12,15)-OH(9)); PC(20:2(11Z,14Z)/18:3(9,11,15)-OH(13)); PC(20:2(11Z,14Z)/20:3(5Z,11Z,14Z)-O(8,9)); PC(20:2(11Z,14Z)/20:3(5Z,8Z,11Z)-O(14R,15S)); PC(20:2(11Z,14Z)/20:3(5Z,8Z,14Z)-O(11S,12R)); PC(20:2(11Z,14Z)/20:3(6,8,11)-OH(5)); PC(20:2(11Z,14Z)/20:3(8Z,11Z,14Z)-2OH(5,6)); PC(20:2(11Z,14Z)/20:3(8Z,11Z,14Z)-O(5,6)); PC(20:2(11Z,14Z)/20:4(5E,8Z,12Z,14Z)-OH(11R)); PC(20:2(11Z,14Z)/20:4(5Z,7E,11Z,14Z)-OH(9)); PC(20:2(11Z,14Z)/20:4(5Z,8Z,10E,14Z)-OH(12S)); PC(20:2(11Z,14Z)/20:4(5Z,8Z,11Z,13E)+=O(15)); PC(20:2(11Z,14Z)/20:4(5Z,8Z,11Z,13E)-OH(15S)); PC(20:2(11Z,14Z)/20:4(5Z,8Z,11Z,14Z)-OH(16R)); PC(20:2(11Z,14Z)/20:4(5Z,8Z,11Z,14Z)-OH(17)); PC(20:2(11Z,14Z)/20:4(5Z,8Z,11Z,14Z)-OH(18R)); PC(20:2(11Z,14Z)/20:4(5Z,8Z,11Z,14Z)-OH(19S)); PC(20:2(11Z,14Z)/20:4(5Z,8Z,11Z,14Z)-OH(20)); PC(20:2(11Z,14Z)/20:4(6E,8Z,11Z,13E)-2OH(5S,15S)); PC(20:2(11Z,14Z)/20:4(6E,8Z,11Z,14Z)+=O(5)); PC(20:2(11Z,14Z)/20:4(6E,8Z,11Z,14Z)-OH(5S)); PC(20:2(11Z,14Z)/20:4(6Z,8E,10E,14Z)-2OH(5S,12R)); PC(20:2(11Z,14Z)/20:4(7E,9E,11Z,13E)-3OH(5S,6R,15S)); PC(20:2(11Z,14Z)/20:4(8Z,11Z,14Z,17Z)-2OH(5S,6R)); PC(20:2(11Z,14Z)/20:5(5Z,8Z,10E,14Z,17Z)-OH(12)); PC(20:2(11Z,14Z)/20:5(5Z,8Z,11Z,14Z,16E)-OH(18)); PC(20:2(11Z,14Z)/20:5(5Z,8Z,11Z,14Z,16E)-OH(18R)); PC(20:2(11Z,14Z)/20:5(6E,8Z,11Z,14Z,17Z)-OH(5)); PC(20:2(11Z,14Z)/20:5(7Z,9Z,11E,13E,17Z)-3OH(5,6,15)); PC(20:2(11Z,14Z)/22:5(4Z,7Z,10Z,13Z,19Z)-O(16,17)); PC(20:2(11Z,14Z)/22:6(4Z,7Z,10Z,12E,16Z,19Z)-OH(14)); PC(20:2(11Z,14Z)/22:6(4Z,7Z,10Z,13E,15E,19Z)-OH(17)); PC(20:2(11Z,14Z)/22:6(4Z,7Z,11E,13Z,15E,19Z)-2OH(10S,17)); PC(20:2(11Z,14Z)/22:6(4Z,8Z,10Z,13Z,16Z,19Z)-OH(7)); PC(20:2(11Z,14Z)/22:6(5Z,7Z,10Z,13Z,16Z,19Z)-OH(4)); PC(20:2(11Z,14Z)/22:6(5Z,8E,10Z,13Z,15E,19Z)-2OH(7S, 17S)); PC(20:2(11Z,14Z)/5-iso PGF2VI); PC(20:2(11Z,14Z)/6 keto-PGF1alpha); PC(20:2(11Z,14Z)/LTE4); PC(20:2(11Z,14Z)/PGD1); PC(20:2(11Z,14Z)/PGD2); PC(20:2(11Z,14Z)/PGE1); PC(20:2(11Z,14Z)/PGE2); PC(20:2(11Z,14Z)/PGF1alpha); PC(20:2(11Z,14Z)/PGF2alpha); PC(20:2(11Z,14Z)/PGJ2); PC(20:2(11Z,14Z)/TXB2); PC(20:3(5Z,11Z,14Z)-O(8,9)/14:0); PC(20:3(5Z,11Z,14Z)-O(8,9)/14:1(9Z)); PC(20:3(5Z,11Z,14Z)-O(8,9)/15:0); PC(20:3(5Z,11Z,14Z)-O(8,9)/16:0); PC(20:3(5Z,11Z,14Z)-O(8,9)/16:1(9Z)); PC(20:3(5Z,11Z,14Z)-O(8,9)/17:0); PC(20:3(5Z,11Z,14Z)-O(8,9)/18:0); PC(20:3(5Z,11Z,14Z)-O(8,9)/18:1(11Z)); PC(20:3(5Z,11Z,14Z)-O(8,9)/18:1(9Z)); PC(20:3(5Z,11Z,14Z)-O(8,9)/18:2(9Z,12Z)); PC(20:3(5Z,11Z,14Z)-O(8,9)/18:3(6Z,9Z,12Z)); PC(20:3(5Z,11Z,14Z)-O(8,9)/18:3(9Z,12Z,15Z)); PC(20:3(5Z,11Z,14Z)-O(8,9)/18:4(6Z,9Z,12Z,15Z)); PC(20:3(5Z,11Z,14Z)-O(8,9)/20:0); PC(20:3(5Z,11Z,14Z)-O(8,9)/20:1(11Z)); PC(20:3(5Z,11Z,14Z)-O(8,9)/20:2(11Z,14Z)); PC(20:3(5Z,11Z,14Z)-O(8,9)/20:3(8Z,11Z,14Z)); PC(20:3(5Z,11Z,14Z)-O(8,9)/20:4(5Z,8Z,11Z,14Z)); PC(20:3(5Z,11Z,14Z)-O(8,9)/20:4(8Z,11Z,14Z,17Z)); PC(20:3(5Z,11Z,14Z)-O(8,9)/20:5(5Z,8Z,11Z,14Z,17Z)); PC(20:3(5Z,11Z,14Z)-O(8,9)/22:0); PC(20:3(5Z,11Z,14Z)-O(8,9)/22:1(13Z)); PC(20:3(5Z,11Z,14Z)-O(8,9)/22:2(13Z,16Z)); PC(20:3(5Z,11Z,14Z)-O(8,9)/22:3(10Z,13Z,16Z)); PC(20:3(5Z,11Z,14Z)-O(8,9)/22:4(7Z,10Z,13Z,16Z)); PC(20:3(5Z,11Z,14Z)-O(8,9)/22:5(4Z,7Z,10Z,13Z,16Z)); PC(20:3(5Z,11Z,14Z)-O(8,9)/22:5(7Z,10Z,13Z,16Z,19Z)); PC(20:3(5Z,11Z,14Z)-O(8,9)/22:6(4Z,7Z,10Z,13Z,16Z,19Z)); PC(20:3(5Z,11Z,14Z)-O(8,9)/24:0); PC(20:3(5Z,11Z,14Z)-O(8,9)/24:1(15Z)); PC(20:3(5Z,11Z,14Z)-O(8,9)/2:0); PC(20:3(5Z,11Z,14Z)-O(8,9)/DiMe(11,3)); PC(20:3(5Z,11Z,14Z)-O(8,9)/DiMe(11,5)); PC(20:3(5Z,11Z,14Z)-O(8,9)/DiMe(13,5)); PC(20:3(5Z,11Z,14Z)-O(8,9)/DiMe(9,3)); PC(20:3(5Z,11Z,14Z)-O(8,9)/DiMe(9,5)); PC(20:3(5Z,11Z,14Z)-O(8,9)/P-16:0); PC(20:3(5Z,11Z,14Z)-O(8,9)/P-18:0); PC(20:3(5Z,11Z,14Z)-O(8,9)/P-18:1(11Z)); PC(20:3(5Z,11Z,14Z)-O(8,9)/P-18:1(9Z)); PC(20:3(5Z,8Z,11Z)-O(14R,15S)/14:0); PC(20:3(5Z,8Z,11Z)-O(14R,15S)/14:1(9Z)); PC(20:3(5Z,8Z,11Z)-O(14R,15S)/15:0); PC(20:3(5Z,8Z,11Z)-O(14R,15S)/16:0); PC(20:3(5Z,8Z,11Z)-O(14R,15S)/16:1(9Z)); PC(20:3(5Z,8Z,11Z)-O(14R,15S)/17:0); PC(20:3(5Z,8Z,11Z)-O(14R,15S)/18:0); PC(20:3(5Z,8Z,11Z)-O(14R,15S)/18:1(11Z)); PC(20:3(5Z,8Z,11Z)-O(14R,15S)/18:1(9Z)); PC(20:3(5Z,8Z,11Z)-O(14R,15S)/18:2(9Z,12Z)); PC(20:3(5Z,8Z,11Z)-O(14R,15S)/18:3(6Z,9Z,12Z)); PC(20:3(5Z,8Z,11Z)-O(14R,15S)/18:3(9Z,12Z,15Z)); PC(20:3(5Z,8Z,11Z)-O(14R,15S)/18:4(6Z,9Z,12Z,15Z)); PC(20:3(5Z,8Z,11Z)-O(14R,15S)/20:0); PC(20:3(5Z,8Z,11Z)-O(14R,15S)/20:1(11Z)); PC(20:3(5Z,8Z,11Z)-O(14R,15S)/20:2(11Z,14Z)); PC(20:3(5Z,8Z,11Z)-O(14R,15S)/20:3(5Z,8Z,11Z)); PC(20:3(5Z,8Z,11Z)-O(14R,15S)/20:3(8Z,11Z,14Z)); PC(20:3(5Z,8Z,11Z)-O(14R,15S)/20:4(5Z,8Z,11Z,14Z)); PC(20:3(5Z,8Z,11Z)-O(14R,15S)/20:4(8Z,11Z,14Z,17Z)); PC(20:3(5Z,8Z,11Z)-O(14R,15S)/20:5(5Z,8Z,11Z,14Z,17Z)); PC(20:3(5Z,8Z,11Z)-O(14R,15S)/22:0); PC(20:3(5Z,8Z,11Z)-O(14R,15S)/22:1(13Z)); PC(20:3(5Z,8Z,11Z)-O(14R,15S)/22:2(13Z,16Z)); PC(20:3(5Z,8Z,11Z)-O(14R,15S)/22:3(10Z,13Z,16Z)); PC(20:3(5Z,8Z,11Z)-O(14R,15S)/22:4(7Z,10Z,13Z,16Z)); PC(20:3(5Z,8Z,11Z)-O(14R,15S)/22:5(4Z,7Z,10Z,13Z,16Z)); PC(20:3(5Z,8Z,11Z)-O(14R,15S)/22:5(7Z,10Z,13Z,16Z,19Z)); PC(20:3(5Z,8Z,11Z)-O(14R,15S)/22:6(4Z,7Z,10Z,13Z,16Z,19Z)); PC(20:3(5Z,8Z,11Z)-O(14R,15S)/24:0); PC(20:3(5Z,8Z,11Z)-O(14R,15S)/24:1(15Z)); PC(20:3(5Z,8Z,11Z)-O(14R,15S)/2:0); PC(20:3(5Z,8Z,11Z)-O(14R,15S)/DiMe(11,3)); PC(20:3(5Z,8Z,11Z)-O(14R,15S)/DiMe(11,5)); PC(20:3(5Z,8Z,11Z)-O(14R,15S)/DiMe(13,5)); PC(20:3(5Z,8Z,11Z)-O(14R,15S)/DiMe(9,3)); PC(20:3(5Z,8Z,11Z)-O(14R,15S)/DiMe(9,5)); PC(20:3(5Z,8Z,11Z)-O(14R,15S)/P-16:0); PC(20:3(5Z,8Z,11Z)-O(14R,15S)/P-18:0); PC(20:3(5Z,8Z,11Z)-O(14R,15S)/P-18:1(11Z)); PC(20:3(5Z,8Z,11Z)-O(14R,15S)/P-18:1(9Z)); PC(20:3(5Z,8Z,11Z)/18:1(12Z)-2OH(9,10)); PC(20:3(5Z,8Z,11Z)/18:1(12Z)-O(9S,10R)); PC(20:3(5Z,8Z,11Z)/18:1(9Z)-O(12,13)); PC(20:3(5Z,8Z,11Z)/18:2(10E,12Z)+=O(9)); PC(20:3(5Z,8Z,11Z)/18:2(9Z,11E)+=O(13)); PC(20:3(5Z,8Z,11Z)/18:3(10,12,15)-OH(9)); PC(20:3(5Z,8Z,11Z)/18:3(9,11,15)-OH(13)); PC(20:3(5Z,8Z,11Z)/20:3(5Z,11Z,14Z)-O(8,9)); PC(20:3(5Z,8Z,11Z)/20:3(5Z,8Z,11Z)-O(14R,15S)); PC(20:3(5Z,8Z,11Z)/20:3(5Z,8Z,14Z)-O(11S,12R)); PC(20:3(5Z,8Z,11Z)/20:3(6,8,11)-OH(5)); PC(20:3(5Z,8Z,11Z)/20:3(8Z,11Z,14Z)-2OH(5,6)); PC(20:3(5Z,8Z,11Z)/20:3(8Z,11Z,14Z)-O(5,6)); PC(20:3(5Z,8Z,11Z)/20:4(5E,8Z,12Z,14Z)-OH(11R)); PC(20:3(5Z,8Z,11Z)/20:4(5Z,7E,11Z,14Z)-OH(9)); PC(20:3(5Z,8Z,11Z)/20:4(5Z,8Z,10E,14Z)-OH(12S)); PC(20:3(5Z,8Z,11Z)/20:4(5Z,8Z,11Z,13E)+=O(15)); PC(20:3(5Z,8Z,11Z)/20:4(5Z,8Z,11Z,13E)-OH(15S)); PC(20:3(5Z,8Z,11Z)/20:4(5Z,8Z,11Z,14Z)-OH(16R)); PC(20:3(5Z,8Z,11Z)/20:4(5Z,8Z,11Z,14Z)-OH(17)); PC(20:3(5Z,8Z,11Z)/20:4(5Z,8Z,11Z,14Z)-OH(18R)); PC(20:3(5Z,8Z,11Z)/20:4(5Z,8Z,11Z,14Z)-OH(19S)); PC(20:3(5Z,8Z,11Z)/20:4(5Z,8Z,11Z,14Z)-OH(20)); PC(20:3(5Z,8Z,11Z)/20:4(6E,8Z,11Z,13E)-2OH(5S,15S)); PC(20:3(5Z,8Z,11Z)/20:4(6E,8Z,11Z,14Z)+=O(5)); PC(20:3(5Z,8Z,11Z)/20:4(6E,8Z,11Z,14Z)-OH(5S)); PC(20:3(5Z,8Z,11Z)/20:4(6Z,8E,10E,14Z)-2OH(5S,12R)); PC(20:3(5Z,8Z,11Z)/20:4(7E,9E,11Z,13E)-3OH(5S,6R,15S)); PC(20:3(5Z,8Z,11Z)/20:4(8Z,11Z,14Z,17Z)-2OH(5S,6R)); PC(20:3(5Z,8Z,11Z)/20:5(5Z,8Z,10E,14Z,17Z)-OH(12)); PC(20:3(5Z,8Z,11Z)/20:5(5Z,8Z,11Z,14Z,16E)-OH(18)); PC(20:3(5Z,8Z,11Z)/20:5(5Z,8Z,11Z,14Z,16E)-OH(18R)); PC(20:3(5Z,8Z,11Z)/20:5(6E,8Z,11Z,14Z,17Z)-OH(5)); PC(20:3(5Z,8Z,11Z)/20:5(7Z,9Z,11E,13E,17Z)-3OH(5,6,15)); PC(20:3(5Z,8Z,11Z)/22:5(4Z,7Z,10Z,13Z,19Z)-O(16,17)); PC(20:3(5Z,8Z,11Z)/22:6(4Z,7Z,10Z,12E,16Z,19Z)-OH(14)); PC(20:3(5Z,8Z,11Z)/22:6(4Z,7Z,10Z,13E,15E,19Z)-OH(17)); PC(20:3(5Z,8Z,11Z)/22:6(4Z,7Z,11E,13Z,15E,19Z)-2OH(10S,17)); PC(20:3(5Z,8Z,11Z)/22:6(4Z,8Z,10Z,13Z,16Z,19Z)-OH(7)); PC(20:3(5Z,8Z,11Z)/22:6(5Z,7Z,10Z,13Z,16Z,19Z)-OH(4)); PC(20:3(5Z,8Z,11Z)/22:6(5Z,8E,10Z,13Z,15E,19Z)-2OH(7S, 17S)); PC(20:3(5Z,8Z,11Z)/5-iso PGF2VI); PC(20:3(5Z,8Z,11Z)/6 keto-PGF1alpha); PC(20:3(5Z,8Z,11Z)/LTE4); PC(20:3(5Z,8Z,11Z)/PGD1); PC(20:3(5Z,8Z,11Z)/PGD2); PC(20:3(5Z,8Z,11Z)/PGE1); PC(20:3(5Z,8Z,11Z)/PGE2); PC(20:3(5Z,8Z,11Z)/PGF1alpha); PC(20:3(5Z,8Z,11Z)/PGF2alpha); PC(20:3(5Z,8Z,11Z)/PGJ2); PC(20:3(5Z,8Z,11Z)/TXB2); PC(20:3(5Z,8Z,14Z)-O(11S,12R)/14:0); PC(20:3(5Z,8Z,14Z)-O(11S,12R)/14:1(9Z)); PC(20:3(5Z,8Z,14Z)-O(11S,12R)/15:0); PC(20:3(5Z,8Z,14Z)-O(11S,12R)/16:0); PC(20:3(5Z,8Z,14Z)-O(11S,12R)/16:1(9Z)); PC(20:3(5Z,8Z,14Z)-O(11S,12R)/17:0); PC(20:3(5Z,8Z,14Z)-O(11S,12R)/18:0); PC(20:3(5Z,8Z,14Z)-O(11S,12R)/18:1(11Z)); PC(20:3(5Z,8Z,14Z)-O(11S,12R)/18:1(9Z)); PC(20:3(5Z,8Z,14Z)-O(11S,12R)/18:2(9Z,12Z)); PC(20:3(5Z,8Z,14Z)-O(11S,12R)/18:3(6Z,9Z,12Z)); PC(20:3(5Z,8Z,14Z)-O(11S,12R)/18:3(9Z,12Z,15Z)); PC(20:3(5Z,8Z,14Z)-O(11S,12R)/18:4(6Z,9Z,12Z,15Z)); PC(20:3(5Z,8Z,14Z)-O(11S,12R)/20:0); PC(20:3(5Z,8Z,14Z)-O(11S,12R)/20:1(11Z)); PC(20:3(5Z,8Z,14Z)-O(11S,12R)/20:2(11Z,14Z)); PC(20:3(5Z,8Z,14Z)-O(11S,12R)/20:3(5Z,8Z,11Z)); PC(20:3(5Z,8Z,14Z)-O(11S,12R)/20:3(8Z,11Z,14Z)); PC(20:3(5Z,8Z,14Z)-O(11S,12R)/20:4(5Z,8Z,11Z,14Z)); PC(20:3(5Z,8Z,14Z)-O(11S,12R)/20:4(8Z,11Z,14Z,17Z)); PC(20:3(5Z,8Z,14Z)-O(11S,12R)/20:5(5Z,8Z,11Z,14Z,17Z)); PC(20:3(5Z,8Z,14Z)-O(11S,12R)/22:0); PC(20:3(5Z,8Z,14Z)-O(11S,12R)/22:1(13Z)); PC(20:3(5Z,8Z,14Z)-O(11S,12R)/22:2(13Z,16Z)); PC(20:3(5Z,8Z,14Z)-O(11S,12R)/22:3(10Z,13Z,16Z)); PC(20:3(5Z,8Z,14Z)-O(11S,12R)/22:4(7Z,10Z,13Z,16Z)); PC(20:3(5Z,8Z,14Z)-O(11S,12R)/22:5(4Z,7Z,10Z,13Z,16Z)); PC(20:3(5Z,8Z,14Z)-O(11S,12R)/22:5(7Z,10Z,13Z,16Z,19Z)); PC(20:3(5Z,8Z,14Z)-O(11S,12R)/22:6(4Z,7Z,10Z,13Z,16Z,19Z)); PC(20:3(5Z,8Z,14Z)-O(11S,12R)/24:0); PC(20:3(5Z,8Z,14Z)-O(11S,12R)/24:1(15Z)); PC(20:3(5Z,8Z,14Z)-O(11S,12R)/2:0); PC(20:3(5Z,8Z,14Z)-O(11S,12R)/DiMe(11,3)); PC(20:3(5Z,8Z,14Z)-O(11S,12R)/DiMe(11,5)); PC(20:3(5Z,8Z,14Z)-O(11S,12R)/DiMe(13,5)); PC(20:3(5Z,8Z,14Z)-O(11S,12R)/DiMe(9,3)); PC(20:3(5Z,8Z,14Z)-O(11S,12R)/DiMe(9,5)); PC(20:3(5Z,8Z,14Z)-O(11S,12R)/P-16:0); PC(20:3(5Z,8Z,14Z)-O(11S,12R)/P-18:0); PC(20:3(5Z,8Z,14Z)-O(11S,12R)/P-18:1(11Z)); PC(20:3(5Z,8Z,14Z)-O(11S,12R)/P-18:1(9Z)); PC(20:3(6,8,11)-OH(5)/14:0); PC(20:3(6,8,11)-OH(5)/14:1(9Z)); PC(20:3(6,8,11)-OH(5)/15:0); PC(20:3(6,8,11)-OH(5)/16:0); PC(20:3(6,8,11)-OH(5)/16:1(9Z)); PC(20:3(6,8,11)-OH(5)/17:0); PC(20:3(6,8,11)-OH(5)/18:0); PC(20:3(6,8,11)-OH(5)/18:1(11Z)); PC(20:3(6,8,11)-OH(5)/18:1(9Z)); PC(20:3(6,8,11)-OH(5)/18:2(9Z,12Z)); PC(20:3(6,8,11)-OH(5)/18:3(6Z,9Z,12Z)); PC(20:3(6,8,11)-OH(5)/18:3(9Z,12Z,15Z)); PC(20:3(6,8,11)-OH(5)/18:4(6Z,9Z,12Z,15Z)); PC(20:3(6,8,11)-OH(5)/20:0); PC(20:3(6,8,11)-OH(5)/20:1(11Z)); PC(20:3(6,8,11)-OH(5)/20:2(11Z,14Z)); PC(20:3(6,8,11)-OH(5)/20:3(5Z,8Z,11Z)); PC(20:3(6,8,11)-OH(5)/20:3(8Z,11Z,14Z)); PC(20:3(6,8,11)-OH(5)/20:4(5Z,8Z,11Z,14Z)); PC(20:3(6,8,11)-OH(5)/20:4(8Z,11Z,14Z,17Z)); PC(20:3(6,8,11)-OH(5)/20:5(5Z,8Z,11Z,14Z,17Z)); PC(20:3(6,8,11)-OH(5)/22:0); PC(20:3(6,8,11)-OH(5)/22:1(13Z)); PC(20:3(6,8,11)-OH(5)/22:2(13Z,16Z)); PC(20:3(6,8,11)-OH(5)/22:3(10Z,13Z,16Z)); PC(20:3(6,8,11)-OH(5)/22:4(7Z,10Z,13Z,16Z)); PC(20:3(6,8,11)-OH(5)/22:5(4Z,7Z,10Z,13Z,16Z)); PC(20:3(6,8,11)-OH(5)/22:5(7Z,10Z,13Z,16Z,19Z)); PC(20:3(6,8,11)-OH(5)/22:6(4Z,7Z,10Z,13Z,16Z,19Z)); PC(20:3(6,8,11)-OH(5)/24:0); PC(20:3(6,8,11)-OH(5)/24:1(15Z)); PC(20:3(6,8,11)-OH(5)/2:0); PC(20:3(6,8,11)-OH(5)/DiMe(11,3)); PC(20:3(6,8,11)-OH(5)/DiMe(11,5)); PC(20:3(6,8,11)-OH(5)/DiMe(13,5)); PC(20:3(6,8,11)-OH(5)/DiMe(9,3)); PC(20:3(6,8,11)-OH(5)/DiMe(9,5)); PC(20:3(6,8,11)-OH(5)/P-16:0); PC(20:3(6,8,11)-OH(5)/P-18:0); PC(20:3(6,8,11)-OH(5)/P-18:1(11Z)); PC(20:3(6,8,11)-OH(5)/P-18:1(9Z)); PC(20:3(8Z,11Z,14Z)-2OH(5,6)/14:0); PC(20:3(8Z,11Z,14Z)-2OH(5,6)/14:1(9Z)); PC(20:3(8Z,11Z,14Z)-2OH(5,6)/15:0); PC(20:3(8Z,11Z,14Z)-2OH(5,6)/16:0); PC(20:3(8Z,11Z,14Z)-2OH(5,6)/16:1(9Z)); PC(20:3(8Z,11Z,14Z)-2OH(5,6)/17:0); PC(20:3(8Z,11Z,14Z)-2OH(5,6)/18:0); PC(20:3(8Z,11Z,14Z)-2OH(5,6)/18:1(11Z)); PC(20:3(8Z,11Z,14Z)-2OH(5,6)/18:1(9Z)); PC(20:3(8Z,11Z,14Z)-2OH(5,6)/18:2(9Z,12Z)); PC(20:3(8Z,11Z,14Z)-2OH(5,6)/18:3(6Z,9Z,12Z)); PC(20:3(8Z,11Z,14Z)-2OH(5,6)/18:3(9Z,12Z,15Z)); PC(20:3(8Z,11Z,14Z)-2OH(5,6)/18:4(6Z,9Z,12Z,15Z)); PC(20:3(8Z,11Z,14Z)-2OH(5,6)/20:0); PC(20:3(8Z,11Z,14Z)-2OH(5,6)/20:1(11Z)); PC(20:3(8Z,11Z,14Z)-2OH(5,6)/20:2(11Z,14Z)); PC(20:3(8Z,11Z,14Z)-2OH(5,6)/20:3(5Z,8Z,11Z)); PC(20:3(8Z,11Z,14Z)-2OH(5,6)/20:3(8Z,11Z,14Z)); PC(20:3(8Z,11Z,14Z)-2OH(5,6)/20:4(5Z,8Z,11Z,14Z)); PC(20:3(8Z,11Z,14Z)-2OH(5,6)/20:4(8Z,11Z,14Z,17Z)); PC(20:3(8Z,11Z,14Z)-2OH(5,6)/20:5(5Z,8Z,11Z,14Z,17Z)); PC(20:3(8Z,11Z,14Z)-2OH(5,6)/22:0); PC(20:3(8Z,11Z,14Z)-2OH(5,6)/22:1(13Z)); PC(20:3(8Z,11Z,14Z)-2OH(5,6)/22:2(13Z,16Z)); PC(20:3(8Z,11Z,14Z)-2OH(5,6)/22:3(10Z,13Z,16Z)); PC(20:3(8Z,11Z,14Z)-2OH(5,6)/22:4(7Z,10Z,13Z,16Z)); PC(20:3(8Z,11Z,14Z)-2OH(5,6)/22:5(4Z,7Z,10Z,13Z,16Z)); PC(20:3(8Z,11Z,14Z)-2OH(5,6)/22:5(7Z,10Z,13Z,16Z,19Z)); PC(20:3(8Z,11Z,14Z)-2OH(5,6)/22:6(4Z,7Z,10Z,13Z,16Z,19Z)); PC(20:3(8Z,11Z,14Z)-2OH(5,6)/24:0); PC(20:3(8Z,11Z,14Z)-2OH(5,6)/24:1(15Z)); PC(20:3(8Z,11Z,14Z)-2OH(5,6)/2:0); PC(20:3(8Z,11Z,14Z)-2OH(5,6)/DiMe(11,3)); PC(20:3(8Z,11Z,14Z)-2OH(5,6)/DiMe(11,5)); PC(20:3(8Z,11Z,14Z)-2OH(5,6)/DiMe(13,5)); PC(20:3(8Z,11Z,14Z)-2OH(5,6)/DiMe(9,3)); PC(20:3(8Z,11Z,14Z)-2OH(5,6)/DiMe(9,5)); PC(20:3(8Z,11Z,14Z)-2OH(5,6)/P-16:0); PC(20:3(8Z,11Z,14Z)-2OH(5,6)/P-18:0); PC(20:3(8Z,11Z,14Z)-2OH(5,6)/P-18:1(11Z)); PC(20:3(8Z,11Z,14Z)-2OH(5,6)/P-18:1(9Z)); PC(20:3(8Z,11Z,14Z)-O(5,6)/14:0); PC(20:3(8Z,11Z,14Z)-O(5,6)/14:1(9Z)); PC(20:3(8Z,11Z,14Z)-O(5,6)/15:0); PC(20:3(8Z,11Z,14Z)-O(5,6)/16:0); PC(20:3(8Z,11Z,14Z)-O(5,6)/16:1(9Z)); PC(20:3(8Z,11Z,14Z)-O(5,6)/17:0); PC(20:3(8Z,11Z,14Z)-O(5,6)/18:0); PC(20:3(8Z,11Z,14Z)-O(5,6)/18:1(11Z)); PC(20:3(8Z,11Z,14Z)-O(5,6)/18:1(9Z)); PC(20:3(8Z,11Z,14Z)-O(5,6)/18:2(9Z,12Z)); PC(20:3(8Z,11Z,14Z)-O(5,6)/18:3(6Z,9Z,12Z)); PC(20:3(8Z,11Z,14Z)-O(5,6)/18:3(9Z,12Z,15Z)); PC(20:3(8Z,11Z,14Z)-O(5,6)/18:4(6Z,9Z,12Z,15Z)); PC(20:3(8Z,11Z,14Z)-O(5,6)/20:0); PC(20:3(8Z,11Z,14Z)-O(5,6)/20:1(11Z)); PC(20:3(8Z,11Z,14Z)-O(5,6)/20:2(11Z,14Z)); PC(20:3(8Z,11Z,14Z)-O(5,6)/20:3(5Z,8Z,11Z)); PC(20:3(8Z,11Z,14Z)-O(5,6)/20:3(8Z,11Z,14Z)); PC(20:3(8Z,11Z,14Z)-O(5,6)/20:4(5Z,8Z,11Z,14Z)); PC(20:3(8Z,11Z,14Z)-O(5,6)/20:4(8Z,11Z,14Z,17Z)); PC(20:3(8Z,11Z,14Z)-O(5,6)/20:5(5Z,8Z,11Z,14Z,17Z)); PC(20:3(8Z,11Z,14Z)-O(5,6)/22:0); PC(20:3(8Z,11Z,14Z)-O(5,6)/22:1(13Z)); PC(20:3(8Z,11Z,14Z)-O(5,6)/22:2(13Z,16Z)); PC(20:3(8Z,11Z,14Z)-O(5,6)/22:3(10Z,13Z,16Z)); PC(20:3(8Z,11Z,14Z)-O(5,6)/22:4(7Z,10Z,13Z,16Z)); PC(20:3(8Z,11Z,14Z)-O(5,6)/22:5(4Z,7Z,10Z,13Z,16Z)); PC(20:3(8Z,11Z,14Z)-O(5,6)/22:5(7Z,10Z,13Z,16Z,19Z)); PC(20:3(8Z,11Z,14Z)-O(5,6)/22:6(4Z,7Z,10Z,13Z,16Z,19Z)); PC(20:3(8Z,11Z,14Z)-O(5,6)/24:0); PC(20:3(8Z,11Z,14Z)-O(5,6)/24:1(15Z)); PC(20:3(8Z,11Z,14Z)-O(5,6)/2:0); PC(20:3(8Z,11Z,14Z)-O(5,6)/DiMe(11,3)); PC(20:3(8Z,11Z,14Z)-O(5,6)/DiMe(11,5)); PC(20:3(8Z,11Z,14Z)-O(5,6)/DiMe(13,5)); PC(20:3(8Z,11Z,14Z)-O(5,6)/DiMe(9,3)); PC(20:3(8Z,11Z,14Z)-O(5,6)/DiMe(9,5)); PC(20:3(8Z,11Z,14Z)-O(5,6)/P-16:0); PC(20:3(8Z,11Z,14Z)-O(5,6)/P-18:0); PC(20:3(8Z,11Z,14Z)-O(5,6)/P-18:1(11Z)); PC(20:3(8Z,11Z,14Z)-O(5,6)/P-18:1(9Z)); PC(20:3(8Z,11Z,14Z)/18:1(12Z)-2OH(9,10)); PC(20:3(8Z,11Z,14Z)/18:1(12Z)-O(9S,10R)); PC(20:3(8Z,11Z,14Z)/18:1(9Z)-O(12,13)); PC(20:3(8Z,11Z,14Z)/18:2(10E,12Z)+=O(9)); PC(20:3(8Z,11Z,14Z)/18:2(9Z,11E)+=O(13)); PC(20:3(8Z,11Z,14Z)/18:3(10,12,15)-OH(9)); PC(20:3(8Z,11Z,14Z)/18:3(9,11,15)-OH(13)); PC(20:3(8Z,11Z,14Z)/20:3(5Z,11Z,14Z)-O(8,9)); PC(20:3(8Z,11Z,14Z)/20:3(5Z,8Z,11Z)-O(14R,15S)); PC(20:3(8Z,11Z,14Z)/20:3(5Z,8Z,14Z)-O(11S,12R)); PC(20:3(8Z,11Z,14Z)/20:3(6,8,11)-OH(5)); PC(20:3(8Z,11Z,14Z)/20:3(8Z,11Z,14Z)-2OH(5,6)); PC(20:3(8Z,11Z,14Z)/20:3(8Z,11Z,14Z)-O(5,6)); PC(20:3(8Z,11Z,14Z)/20:4(5E,8Z,12Z,14Z)-OH(11R)); PC(20:3(8Z,11Z,14Z)/20:4(5Z,7E,11Z,14Z)-OH(9)); PC(20:3(8Z,11Z,14Z)/20:4(5Z,8Z,10E,14Z)-OH(12S)); PC(20:3(8Z,11Z,14Z)/20:4(5Z,8Z,11Z,13E)+=O(15)); PC(20:3(8Z,11Z,14Z)/20:4(5Z,8Z,11Z,13E)-OH(15S)); PC(20:3(8Z,11Z,14Z)/20:4(5Z,8Z,11Z,14Z)-OH(16R)); PC(20:3(8Z,11Z,14Z)/20:4(5Z,8Z,11Z,14Z)-OH(17)); PC(20:3(8Z,11Z,14Z)/20:4(5Z,8Z,11Z,14Z)-OH(18R)); PC(20:3(8Z,11Z,14Z)/20:4(5Z,8Z,11Z,14Z)-OH(19S)); PC(20:3(8Z,11Z,14Z)/20:4(5Z,8Z,11Z,14Z)-OH(20)); PC(20:3(8Z,11Z,14Z)/20:4(6E,8Z,11Z,13E)-2OH(5S,15S)); PC(20:3(8Z,11Z,14Z)/20:4(6E,8Z,11Z,14Z)+=O(5)); PC(20:3(8Z,11Z,14Z)/20:4(6E,8Z,11Z,14Z)-OH(5S)); PC(20:3(8Z,11Z,14Z)/20:4(6Z,8E,10E,14Z)-2OH(5S,12R)); PC(20:3(8Z,11Z,14Z)/20:4(7E,9E,11Z,13E)-3OH(5S,6R,15S)); PC(20:3(8Z,11Z,14Z)/20:4(8Z,11Z,14Z,17Z)-2OH(5S,6R)); PC(20:3(8Z,11Z,14Z)/20:5(5Z,8Z,10E,14Z,17Z)-OH(12)); PC(20:3(8Z,11Z,14Z)/20:5(5Z,8Z,11Z,14Z,16E)-OH(18)); PC(20:3(8Z,11Z,14Z)/20:5(5Z,8Z,11Z,14Z,16E)-OH(18R)); PC(20:3(8Z,11Z,14Z)/20:5(6E,8Z,11Z,14Z,17Z)-OH(5)); PC(20:3(8Z,11Z,14Z)/20:5(7Z,9Z,11E,13E,17Z)-3OH(5,6,15)); PC(20:3(8Z,11Z,14Z)/22:5(4Z,7Z,10Z,13Z,19Z)-O(16,17)); PC(20:3(8Z,11Z,14Z)/22:6(4Z,7Z,10Z,12E,16Z,19Z)-OH(14)); PC(20:3(8Z,11Z,14Z)/22:6(4Z,7Z,10Z,13E,15E,19Z)-OH(17)); PC(20:3(8Z,11Z,14Z)/22:6(4Z,7Z,11E,13Z,15E,19Z)-2OH(10S,17)); PC(20:3(8Z,11Z,14Z)/22:6(4Z,8Z,10Z,13Z,16Z,19Z)-OH(7)); PC(20:3(8Z,11Z,14Z)/22:6(5Z,7Z,10Z,13Z,16Z,19Z)-OH(4)); PC(20:3(8Z,11Z,14Z)/22:6(5Z,8E,10Z,13Z,15E,19Z)-2OH(7S, 17S)); PC(20:3(8Z,11Z,14Z)/5-iso PGF2VI); PC(20:3(8Z,11Z,14Z)/6 keto-PGF1alpha); PC(20:3(8Z,11Z,14Z)/LTE4)

Protein: Phospholipid scramblase 1 (gene PLSCR1, UniProt O15162, HMDBP01967, locus 3q23); also called Ca(2+)-dependent phospholipid scramblase 1, Erythrocyte phospholipid scramblase, MmTRA1b, PL scramblase 1 (part 6 of 12)